thioredoxin pathway in an organism or community that the file does not name
Subsystem of filtered-Reactions.tbl (DriesClose/Validation-PaRMMoSaHN), a genome-scale metabolic model of an organism or community that the file does not name. It holds 3 reactions and 4 genes.

1. NADPH:oxidized-thioredoxin oxidoreductase (rxn05289_c0), EC 1.8.1.9, 1.6.4.5
   H+ + NADPH + trdox → NADP + trdrd  (cytosol)
   Genes: HFBJIN_00780 or HFBJIN_11105 or HFBJIN_13820 or HFBJIN_17295

2. L-cysteine,glutathione:NADP+ oxidoreductase (disulfide-forming) (rxn05910_c0), EC 1.8.1.9, 1.6.4.5
   NADPH + S-Glutathionyl-L-cysteine → NADP + L-Cysteine + GSH  (cytosol)
   Genes: HFBJIN_00780 or HFBJIN_11105 or HFBJIN_13820 or HFBJIN_17295

3. methaneselenol:NADP+ oxidoreductase (rxn16213_c0), EC 1.8.1.9, 1.6.4.5
   2 H+ + 2 NADPH + Methylselenic acid → 2 H2O + 2 NADP + Methaneselenol  (cytosol)
   Genes: HFBJIN_00780 or HFBJIN_11105 or HFBJIN_13820 or HFBJIN_17295